Mannheimia_succiniciproducens_MBEL55E_SEED_model (yw595/SEED): D-gluconate and ketogluconates metabolism
Organism: [Mannheimia] succiniciproducens MBEL55E
4 reactions and 3 genes.

1. L-Idonate:NADP oxidoreductase, EC 1.1.1.128
   NADP + L-Idonate ⇌ NADPH + H+ + 5-Dehydrogluconate  (cytosol)
   Genes: peg.896

2. D-Gluconate:NADP+ 5-oxidoreductase, EC 1.1.1.69
   NADP + GLCN ⇌ NADPH + H+ + 5-Dehydrogluconate  (cytosol)
   Genes: peg.895

3. L-Idonate:NAD oxidoreductase, EC 1.1.1.264
   NAD + L-Idonate ⇌ NADH + H+ + 5-Dehydrogluconate  (cytosol)
   Genes: peg.896

4. ATP:D-Gluconate 6-phosphotransferase, EC 2.7.1.12
   ATP + GLCN ⇌ ADP + 6-Phospho-D-gluconate  (cytosol)
   Genes: peg.897

Genes: peg.896, peg.895, peg.897